EMBL GEMs Streptococcus salivarius NCTC 8618: Transport
Organism: Streptococcus salivarius NCTC 8618
69 reactions and 70 genes.
The model file names no subsystems; reactions are grouped by the subsystem or pathway that their identifiers have in BiGG, VMH, KEGG or MetaCyc, so a group may be only a fragment of its pathway.

reaction | equation | compartment | EC | gene rule | PMID
3  AMP transport inout via proton symport | 3'-AMP [extracellular space] + H+ [extracellular space] <-> H+ [cytosol] + 3'-AMP [cytosol] | several | - | - | -
3  CMP transport in via proton symport | 3'-cmp [extracellular space] + H+ [extracellular space] <-> H+ [cytosol] + 3'-cmp [cytosol] | several | - | - | -
Guanosine 3  phsophate transport inout via proton symport | 3'-GMP [extracellular space] + H+ [extracellular space] <-> H+ [cytosol] + 3'-GMP [cytosol] | several | - | - | -
3  UMP transport in via proton symport | 3'-UMP [extracellular space] + H+ [extracellular space] <-> H+ [cytosol] + 3'-UMP [cytosol] | several | - | - | -
L arabinitol transport via passive diffusion | L Arabinitol [extracellular space] <-> L Arabinitol [cytosol] | several | - | - | -
N acetyl D mannosamine proton symport | N-Acetyl-D-mannosamine [extracellular space] + H+ [extracellular space] -> N-Acetyl-D-mannosamine [cytosol] + H+ [cytosol] | several | - | - | -
L-alanine transport via ABC system | ATP [cytosol] + H2O [cytosol] + L-Alanine [extracellular space] -> ADP [cytosol] + L-Alanine [cytosol] + H+ [cytosol] + Phosphate [cytosol] | several | - | WP_002883720.1 and WP_002883723.1 and WP_002883743.1 and WP_002883761.1 and WP_038675331.1 | -
Butanesulfonate transport via ABC system | ATP [cytosol] + H2O [cytosol] + Butanesulfonate [extracellular space] -> ADP [cytosol] + H+ [cytosol] + Phosphate [cytosol] + Butanesulfonate [cytosol] | several | - | - | -
Calcium efflux  via ABC system | ATP [cytosol] + Calcium [cytosol] + H2O [cytosol] -> ADP [cytosol] + H+ [cytosol] + Phosphate [cytosol] + Calcium [extracellular space] | several | 3.6.3, 3.6.3.8 | WP_038675897.1 | -
Cadminum transport out via antiport | Cadmium [cytosol] + H+ [extracellular space] + Potassium [extracellular space] -> H+ [cytosol] + Potassium [cytosol] + Cadmium [extracellular space] | several | - | WP_038676082.1 | -
Choline transport via ABC system | ATP [cytosol] + H2O [cytosol] + Choline [extracellular space] -> ADP [cytosol] + Choline [cytosol] + H+ [cytosol] + Phosphate [cytosol] | several | - | WP_038676101.1 and WP_038676102.1 | -
L-carnitine transport via ABC system | ATP [cytosol] + H2O [cytosol] + L-Carnitine [extracellular space] -> ADP [cytosol] + L-Carnitine [cytosol] + H+ [cytosol] + Phosphate [cytosol] | several | - | WP_038676101.1 and WP_038676102.1 | -
Copper export via ATPase | ATP [cytosol] + Cu2+ [cytosol] + H2O [cytosol] -> ADP [cytosol] + H+ [cytosol] + Phosphate [cytosol] + Cu2+ [extracellular space] | several | 3.6.3.4 | WP_038675146.1 or WP_038676618.1 | -
Diacetyl transport out via proton antiport | H+ [extracellular space] + Diacetyl [cytosol] -> H+ [cytosol] + Diacetyl [extracellular space] | several | - | - | -
D-alanine transport via proton symport | D-Alanine [extracellular space] + H+ [extracellular space] <-> D-Alanine [cytosol] + H+ [cytosol] | several | - | WP_002885919.1 | -
Dodecanoate transport via proton symport | Dodecanoate (n-C12:0) [periplasm] + H+ [periplasm] -> Dodecanoate (n-C12:0) [cytosol] + H+ [cytosol] | several | - | - | -
Dextrin transport in via proton symport | H+ [extracellular space] + Dextrin [extracellular space] -> H+ [cytosol] + Dextrin [cytosol] | several | - | - | -
Dipeptide transport via ABC system  cgly | ATP [cytosol] + H2O [cytosol] + Cys-Gly [extracellular space] -> ADP [cytosol] + Cys-Gly [cytosol] + H+ [cytosol] + Phosphate [cytosol] | several | - | WP_038676507.1 and WP_038676509.1 and WP_038676511.1 and WP_038676515.1 | -
D-serine transport via proton symport | H+ [extracellular space] + D-Serine [extracellular space] <-> H+ [cytosol] + D-Serine [cytosol] | several | - | WP_002885919.1 | -
Iron (II) transport via ABC system | ATP [cytosol] + H2O [cytosol] + Fe2+ [extracellular space] -> ADP [cytosol] + Fe2+ [cytosol] + H+ [cytosol] + Phosphate [cytosol] | several | - | WP_038675581.1 or WP_038676566.1 or WP_038677002.1 or (WP_002886016.1 and WP_037599232.1) or (WP_037599232.1 and WP_038675581.1) | -
Ferric iron uptake, plasma membrane | Fe3+ [extracellular space] -> Fe3+ [cytosol] | several | - | WP_037600625.1 and WP_038676002.1 and WP_038676004.1 | -
D-fructose transport via PEP:Pyr PTS | Phosphoenolpyruvate [cytosol] + D-Fructose [extracellular space] -> D-Fructose 1-phosphate [cytosol] + Pyruvate [cytosol] | several | - | WP_002885474.1 or (WP_002884015.1 and WP_002884022.1 and WP_002885474.1) | -
Galactitol transport via PEP:Pyr PTS | Phosphoenolpyruvate [cytosol] + Galactitol [extracellular space] -> Galactitol 1-phosphate [cytosol] + Pyruvate [cytosol] | several | - | - | -
D-glucose transport via PEP:Pyr PTS | Phosphoenolpyruvate [cytosol] + D-Glucose [extracellular space] -> D-Glucose 6-phosphate [cytosol] + Pyruvate [cytosol] | several | - | WP_002883689.1 and WP_002884015.1 and WP_002884022.1 | -
L-glutamine transport via ABC system | ATP [cytosol] + H2O [cytosol] + L-Glutamine [extracellular space] -> ADP [cytosol] + L-Glutamine [cytosol] + H+ [cytosol] + Phosphate [cytosol] | several | 3.6.3.21 | (WP_002884332.1 and WP_022496120.1 and WP_022496121.1 and WP_022496122.1) or (WP_002886251.1 and WP_002886253.1 and WP_037611665.1 and WP_038675884.1) | -
L-glutamate transport via ABC system | ATP [cytosol] + H2O [cytosol] + L-Glutamate [extracellular space] -> ADP [cytosol] + L-Glutamate [cytosol] + H+ [cytosol] + Phosphate [cytosol] | several | 3.6.3.21 | WP_002886191.1 and WP_022496531.1 | -
Glycine betaine transport via ABC system | ATP [cytosol] + H2O [cytosol] + Glycine betaine [extracellular space] -> ADP [cytosol] + Glycine betaine [cytosol] + H+ [cytosol] + Phosphate [cytosol] | several | - | WP_038676101.1 and WP_038676102.1 | -
Glycine betaine transport via proton symport, reversible | Glycine betaine [extracellular space] + H+ [extracellular space] <-> Glycine betaine [cytosol] + H+ [cytosol] | several | - | WP_002885312.1 | -
Hexadecanoate transport via proton symport | H+ [periplasm] + Hexadecanoate (n-C16:0) [periplasm] -> H+ [cytosol] + Hexadecanoate (n-C16:0) [cytosol] | several | - | WP_022496078.1 | -
L histidine reversible transport via proton symport | H+ [extracellular space] + L-Histidine [extracellular space] <-> H+ [cytosol] + L-Histidine [cytosol] | several | - | WP_038675555.1 | -
Ydroxyphenylacetate transport in via proton symporter | H+ [extracellular space] + 4-Hydroxyphenylacetate [extracellular space] <-> H+ [cytosol] + 4-Hydroxyphenylacetate [cytosol] | several | - | - | -
L-isoleucine transport via ABC system | ATP [cytosol] + H2O [cytosol] + L-Isoleucine [extracellular space] -> ADP [cytosol] + H+ [cytosol] + L-Isoleucine [cytosol] + Phosphate [cytosol] | several | - | WP_002883720.1 and WP_002883723.1 and WP_002883743.1 and WP_002883761.1 and WP_038675331.1 | -
L isoleucine reversible transport via proton symport | H+ [extracellular space] + L-Isoleucine [extracellular space] <-> H+ [cytosol] + L-Isoleucine [cytosol] | several | - | WP_038676301.1 | -
Inositol transport in via proton symport | H+ [extracellular space] + Myo-Inositol [extracellular space] <-> H+ [cytosol] + Myo-Inositol [cytosol] | several | - | - | -
Potassium transport via uniport (facilitated diffusion) | Potassium [extracellular space] -> Potassium [cytosol] | several | - | WP_038676489.1 | -
L-leucine transport via ABC system | ATP [cytosol] + H2O [cytosol] + L-Leucine [extracellular space] -> ADP [cytosol] + H+ [cytosol] + L-Leucine [cytosol] + Phosphate [cytosol] | several | - | WP_002883720.1 and WP_002883723.1 and WP_002883743.1 and WP_002883761.1 and WP_038675331.1 | -
L leucine reversible transport via proton symport | H+ [extracellular space] + L-Leucine [extracellular space] <-> H+ [cytosol] + L-Leucine [cytosol] | several | - | WP_038676301.1 | -
Maltotriose transport via ABC system | ATP [cytosol] + H2O [cytosol] + Maltotriose [extracellular space] -> ADP [cytosol] + H+ [cytosol] + Maltotriose [cytosol] + Phosphate [cytosol] | several | 3.6.3 | - | -
L-methionine transport via ABC system | ATP [cytosol] + H2O [cytosol] + L-Methionine [extracellular space] -> ADP [cytosol] + H+ [cytosol] + L-Methionine [cytosol] + Phosphate [cytosol] | several | - | (WP_013990051.1 and WP_013990052.1 and WP_014633605.1) or (WP_038676329.1 and WP_038676336.1 and WP_051413961.1) | -
L methionine R oxide transport via ABC system | ATP [cytosol] + H2O [cytosol] + L methionine R oxide [extracellular space] -> ADP [cytosol] + H+ [cytosol] + Phosphate [cytosol] + L methionine R oxide [cytosol] | several | - | WP_038676329.1 and WP_038676336.1 and WP_051413961.1 | -
Magnesium transport via ABC system | ATP [cytosol] + H2O [cytosol] + Magnesium [extracellular space] -> ADP [cytosol] + H+ [cytosol] + Magnesium [cytosol] + Phosphate [cytosol] | several | 3.6.3.2 | WP_037611177.1 | -
Manganese transport via ABC system | ATP [cytosol] + H2O [cytosol] + Mn2+ [extracellular space] -> ADP [cytosol] + H+ [cytosol] + Mn2+ [cytosol] + Phosphate [cytosol] | several | 3.6.3.35 | WP_038676152.1 or (WP_037600902.1 and WP_038675723.1 and WP_038675724.1) | -
Manganese transport in via proton symport | H+ [extracellular space] + Mn2+ [extracellular space] -> H+ [cytosol] + Mn2+ [cytosol] | several | - | WP_038675706.1 | -
Sodium proton antiporter (H:NA is 2) | Sodium [cytosol] + 2 H+ [extracellular space] -> 2 H+ [cytosol] + Sodium [extracellular space] | several | - | WP_038676680.1 | -
Nitrate transport in via nitrite antiport | Nitrite [cytosol] + Nitrate [extracellular space] -> Nitrate [cytosol] + Nitrite [extracellular space] | several | - | - | -
O-antigen unit (O5) translocase | H+ [periplasm] + Undecaprenyl diphosphate galactose-rhamnose-mannose-abequose-acetyl [cytosol] -> H+ [cytosol] + Undecaprenyl diphosphate galactose-rhamnose-mannose-abequose-acetyl [periplasm] | several | - | - | -
O-antigen unit (O5) translocase | Undecaprenyl diphosphate galactose-rhamnose-mannose-abequose-acetyl [periplasm] -> Undecaprenyl diphosphate galactose-rhamnose-mannose-abequose-acetyl [extracellular space] | several | - | - | -
Octadecanoate transport via proton symport | H+ [periplasm] + Octadecanoate (n-C18:0) [periplasm] -> H+ [cytosol] + Octadecanoate (n-C18:0) [cytosol] | several | - | - | -
Octadecenoate transport via proton symport | H+ [periplasm] + Octadecenoate (n-C18:1) [periplasm] -> H+ [cytosol] + Octadecenoate (n-C18:1) [cytosol] | several | - | - | -
Pdima translocase | Phthiocerol dimycocerosate A (Mtb) [cytosol] -> Phthiocerol dimycocerosate A (Mtb) [extracellular space] | several | - | - | -
Phosphate transport via ABC system | ATP [cytosol] + H2O [cytosol] + Phosphate [extracellular space] -> ADP [cytosol] + H+ [cytosol] + 2 Phosphate [cytosol] | several | 3.6.3.27 | WP_003092580.1 | -
Phosphate transport in/out via three Na+ symporter | 3 Sodium [extracellular space] + Phosphate [extracellular space] -> 3 Sodium [cytosol] + Phosphate [cytosol] | several | - | WP_022496591.1 | -
L-proline transport via ABC system | ATP [cytosol] + H2O [cytosol] + L-Proline [extracellular space] -> ADP [cytosol] + H+ [cytosol] + Phosphate [cytosol] + L-Proline [cytosol] | several | - | WP_038676101.1 and WP_038676102.1 | -
Riboflavin transport in via proton symport | H+ [extracellular space] + Riboflavin [extracellular space] -> H+ [cytosol] + Riboflavin [cytosol] | several | - | - | -
L serine reversible transport via proton symport | H+ [extracellular space] + L-Serine [extracellular space] <-> H+ [cytosol] + L-Serine [cytosol] | several | - | WP_002885919.1 | -
Sulfate transport in via proton symport | H+ [extracellular space] + Sulfate [extracellular space] -> H+ [cytosol] + Sulfate [cytosol] | several | - | WP_038675698.1 | -
Spermidine transport via ABC system | ATP [cytosol] + H2O [cytosol] + Spermidine [extracellular space] -> ADP [cytosol] + H+ [cytosol] + Phosphate [cytosol] + Spermidine [cytosol] | several | 3.6.3.31 | WP_002884253.1 and WP_038676587.1 and WP_038676589.1 and WP_038676592.1 | -
Sulfur diffusion | Sulfur [extracellular space] <-> Sulfur [cytosol] | several | - | none (spontaneous) | -
Trehalose transport via PEP:Pyr PTS | Phosphoenolpyruvate [cytosol] + Trehalose [extracellular space] -> Pyruvate [cytosol] + Alpha,alpha'-Trehalose 6-phosphate [cytosol] | several | 2.7.1.69 | - | -
Tetradecanoate transport via proton symport | H+ [periplasm] + Tetradecanoate (n-C14:0) [periplasm] -> H+ [cytosol] + Tetradecanoate (n-C14:0) [cytosol] | several | - | - | -
Uracil transport in via proton symport | H+ [extracellular space] + Uracil [extracellular space] -> H+ [cytosol] + Uracil [cytosol] | several | - | WP_038675504.1 | -
Urate permease | H+ [extracellular space] + Urate [extracellular space] <-> H+ [cytosol] + Urate [cytosol] | several | - | WP_038676287.1 | -
L-valine transport via ABC system | ATP [cytosol] + H2O [cytosol] + L-Valine [extracellular space] -> ADP [cytosol] + H+ [cytosol] + Phosphate [cytosol] + L-Valine [cytosol] | several | - | WP_002883720.1 and WP_002883723.1 and WP_002883743.1 and WP_002883761.1 and WP_038675331.1 | -
L valine reversible transport via proton symport | H+ [extracellular space] + L-Valine [extracellular space] <-> H+ [cytosol] + L-Valine [cytosol] | several | - | WP_038676301.1 | -
Xanthine transport in via proton symport | H+ [extracellular space] + Xanthine [extracellular space] -> H+ [cytosol] + Xanthine [cytosol] | several | - | WP_038676287.1 | -
Cobalt transport via ABC system | ATP [cytosol] + H2O [cytosol] + Co2+ [extracellular space] -> ADP [cytosol] + Co2+ [cytosol] + H+ [cytosol] + Phosphate [cytosol] | several | - | (WP_002886584.1 and WP_038675292.1) or (WP_022496149.1 and WP_038676922.1 and WP_038676925.1) | -
Cobalt (Co+2) transport via diffusion (extracellular to cytoplasm) | Co2+ [cytosol] <-> Co2+ [extracellular space] | several | - | - | -
Zinc transport out via antiport | Zinc [cytosol] + H+ [extracellular space] + Potassium [extracellular space] -> H+ [cytosol] + Potassium [cytosol] + Zinc [extracellular space] | several | - | WP_038676082.1 | -
Zinc transport via ABC system | ATP [cytosol] + H2O [cytosol] + Zinc [extracellular space] -> ADP [cytosol] + H+ [cytosol] + Phosphate [cytosol] + Zinc [cytosol] | several | 3.6.3.5 | WP_038676152.1 or (WP_037600902.1 and WP_038675723.1 and WP_038675724.1) | -

Genes: WP_002883720.1, WP_002883723.1, WP_002883743.1, WP_002883761.1, WP_038675331.1, WP_038675897.1, WP_038676082.1, WP_038676101.1, WP_038676102.1, WP_002886584.1, WP_038675292.1, WP_022496149.1, WP_038676922.1, WP_038676925.1, WP_038675146.1, WP_038676618.1, WP_002885919.1, WP_038676507.1, WP_038676509.1, WP_038676511.1, WP_038676515.1, WP_038675581.1, WP_038676566.1, WP_038677002.1, WP_002886016.1, WP_037599232.1, WP_037600625.1, WP_038676002.1, WP_038676004.1, WP_002885474.1, WP_002884015.1, WP_002884022.1, WP_002883689.1, WP_002884332.1, WP_022496120.1, WP_022496121.1, WP_022496122.1, WP_002886251.1, WP_002886253.1, WP_037611665.1, WP_038675884.1, WP_002886191.1, WP_022496531.1, WP_002885312.1, WP_022496078.1, WP_038675555.1, WP_038676301.1, WP_038676489.1, WP_013990051.1, WP_013990052.1, WP_014633605.1, WP_038676329.1, WP_038676336.1, WP_051413961.1, WP_037611177.1, WP_038676152.1, WP_037600902.1, WP_038675723.1, WP_038675724.1, WP_038675706.1, WP_038676680.1, WP_003092580.1, WP_022496591.1, WP_038675698.1, WP_002884253.1, WP_038676587.1, WP_038676589.1, WP_038676592.1, WP_038675504.1, WP_038676287.1